Path2Models BMID000000141497: Polyketide sugar unit biosynthesis
Organism: Acidithiobacillus ferrooxidans (strain ATCC 23270 / DSM 14882 / NCIB 8455)
4 reactions and 8 genes.
The model assigns no subsystems; reactions are grouped by the KEGG pathway of their KEGG reaction, so a group may be only a fragment of its pathway. Arrows are two-way because the pipeline did not curate directions.

1. dTDP-6-deoxy-L-talose:NADP+ 4-oxidoreductase, EC 1.1.1.133, 1.1.1.134
   H(+) + dTDP-4-dehydro-6-deoxy-L-mannose(2-) + NADPH <=> NADP(+) + dTDP-6-deoxy-beta-L-mannose  (intracellular)
   Genes: rfbD [AFE_0442] or MetaCyc_GH3S_442_MONOMER

2. dTDP-4-dehydro-6-deoxy-D-glucose 3,5-epimerase, EC 5.1.3.13
   dTDP-4-dehydro-6-deoxy-L-mannose(2-) <=> dTDP-4-dehydro-6-deoxy-alpha-D-glucose  (intracellular)
   Genes: rfbC [AFE_3294] or MetaCyc_GH3S_3289_MONOMER

3. dTDPglucose 4,6-hydro-lyase, EC 4.2.1.46
   H2O + dTDP-4-dehydro-6-deoxy-alpha-D-glucose <=> dTDP-alpha-D-glucose  (intracellular)
   Genes: rfbB [AFE_0441] or MetaCyc_GH3S_441_MONOMER

4. dTTP:alpha-D-glucose-1-phosphate thymidylyltransferase, EC 2.7.7.24, 2.7.7.33
   H(+) + diphosphate(3-) + dTDP-alpha-D-glucose <=> H(+) + dTTP(3-) + alpha-D-glucose 1-phosphate(2-)  (intracellular)
   Genes: rfbA [AFE_3295] or MetaCyc_GH3S_3290_MONOMER

Genes: rfbD, MetaCyc_GH3S_442_MONOMER, rfbC, MetaCyc_GH3S_3289_MONOMER, rfbB, MetaCyc_GH3S_441_MONOMER, rfbA, MetaCyc_GH3S_3290_MONOMER